Arachidonic acid metabolism in Arabidopsis thaliana
Subsystem of AraRoot (ssbio/AraRoot), a genome-scale metabolic model of Arabidopsis thaliana. It holds 4 reactions and 2 genes.
The model file names no subsystems; reactions are grouped by the subsystem or pathway that their identifiers have in BiGG, VMH, KEGG or MetaCyc, so a group may be only a fragment of its pathway.

1. Arachidonate:oxygen 15-oxidoreductase (R01593[R,p,GS1])
   O2 + Arachidonate ⇌ 15(S)-HPETE  (compartment p)

2. Arachidonate:oxygen 5-oxidoreductase (R01595[R,p,GS1])
   O2 + Arachidonate ⇌ 5(S)-HPETE  (compartment p)

3. (7E,9E,11Z,14Z)-(5S,6S)-5,6-Epoxyicosa-7,9,11,14-tetraenoate (R03057[R,c,GS1])
   LTA4 + H2O → Leukotriene B4  (cytosol)
   Genes: AT5G13520

4. (5-Glutamyl)-peptide:amino-acid 5-glutamyltransferase (R03867[R,c,GS1])
   Amino acid + Leukotriene C4 → 5-L-Glutamyl amino acid + LTD4  (cytosol)
   Genes: GGT1 [AT4G39640]